Organism: Saccharomyces cerevisiae
Category: Metabolite Pathway / Metabolic

Summary:
The biosynthesis of cardiolipin (CL) begins in the endoplasmic reticulum. Glycerone phosphate interacts with an NADPH resulting in the release of NADP and glycerol 3-phosphate. Glycerol 3-phosphate reacts with glycerol-3-phosphate O-acyltransferase resulting in the release of 1-acyl-sn-glycerol 3-phosphate (lysophosphatidic acid or LysoPA). The resulting compound reacts with an acyl-CoA via lysophosphatidate acyltransferase, resulting in the release of a phosphatidic acid (PA or 1,2-diacyl-sn-glycerol 3-phosphate). Phosphatidic acid is transported to the mitochondrial outer membrane. Once in, it gets transported into the mitochondrial inner membrane. The phosphatidic acid reacts with cytidine triphosphate through a phosphatidate cytidyltransferase resulting in the release of a CDP-diacylglycerol (CDP-DG). The resulting compound reacts with a glycerol 3-phosphate through a CDP-diacylglycerol-glycerol-3-phosphate 3-phosphatidyltransferase resulting in the release of cytidine monophosphate and phosphatidylglycerophosphate (PGP). PGP reacts with phosphatidylglycerophosphatase GEP4 resulting in the release of phosphatidylglycerol (PG). PG reacts with a CDP-DG through a cardiolipin synthase resulting in the release of CL and cytidine monophosphate. Cardiolipin remodelling begins with the removal of an acyl chain to form 1-monolysocardiolipin (1-MLCL) via the lipase Cld1p. This is followed by the enzyme Taz1p transferring an acyl chain from a phospholipid (e.g. phosphatidylcholine) to reform cardiolipin.

Proteins:
Glycerol-3-phosphate O-acyltransferase 2 (GPT2, P36148); Glycerol-3-phosphate O-acyltransferase 1 (SCT1, P32784); acyl-CoA:lyso-phospholipid acyltransferase (ALE1, Q08548); Probable 1-acyl-sn-glycerol-3-phosphate acyltransferase (SLC1, P33333); Lipase 4 (TGL4, P36165); Lysophosphatidic acid:oleoyl-CoA acyltransferase 1 (LOA1, Q06508); Lipase 5 (TGL5, Q12043); CDP-diacylglycerol--glycerol-3-phosphate 3-phosphatidyltransferase (PGS1, P25578); Phosphatidate cytidylyltransferase, mitochondrial (TAM41, P53230); Phosphatidylglycerophosphatase GEP4, mitochondrial (GEP4, P38812); Protein UPS1, mitochondrial (UPS1, Q05776); Mitochondrial distribution and morphology protein 34 (MDM34, P53083); Phosphatidate cytidylyltransferase (CDS1, P38221); Mitochondrial distribution and morphology protein 35 (MDM35, O60200); Maintenance of mitochondrial morphology protein 1 (MMM1, P41800); Mitochondrial distribution and morphology protein 10 (MDM10, P18409); Mitochondrial distribution and morphology protein 12 (MDM12, Q92328); Cardiolipin synthase (CMP-forming) (CRD1, Q07560); lipase Cldp1 (CENPK1137D_3078, N1P9W4); transacylase Taz1p (CENPK1137D_1833, N1NWI7)

Metabolites:
(2E)-Hexadecenoyl-CoA; 1-MLCL(0:0/16:0/16:0/16:0); 1-palmitoylglycerol 3-phosphate; 2-MLCL(16:0/16:0/16:0/0:0); CDP-DG(12:0/16:0); CDP-DG(16:1(11Z)/18:1(9Z)); CL(12:0/16:0/16:1(11Z)/18:1(9Z)); Coenzyme A; Cytidine monophosphate; Cytidine triphosphate; Glycerol 3-phosphate; Glycerone phosphate; Hydrogen Ion; NADP; NADPH; PA(12:0/16:0); PG(16:0/16:0); PGP(16:0/16:0); Palmityl-CoA; Phosphate; Pyrophosphate; Water

Reactions:
1. Hydrogen Ion + Glycerone phosphate + NADPH => NADP + Glycerol 3-phosphate
2. (2E)-Hexadecenoyl-CoA + Glycerol 3-phosphate => Coenzyme A + 1-palmitoylglycerol 3-phosphate; enzyme: Glycerol-3-phosphate O-acyltransferase (GPT2, SCT1)
3. Palmityl-CoA + 1-palmitoylglycerol 3-phosphate => Coenzyme A + PA(12:0/16:0); enzyme: oleoyl-CoA: lysophosphatidate acyltransferase (LOA1, ALE1, TGL4, SLC1, TGL5)
4. Transport: PA(12:0/16:0) [Mitochondrial Outer Membrane] => PA(12:0/16:0) [Inner Membrane]; transporter: Ups1/Mdm35p heterodimer (UPS1, MDM35)
5. Transport: PA(12:0/16:0) [Endoplasmic Reticulum] => PA(12:0/16:0) [Mitochondrial Outer Membrane]; transporter: ERMES COMPLEX (MMM1, MDM12, MDM10, MDM34)
6. PA(12:0/16:0) + Cytidine triphosphate + Hydrogen Ion => CDP-DG(12:0/16:0) + Pyrophosphate; enzyme: Phosphatidate cytidylyltransferase (CDS1, TAM41); EC 2.7.7.41
7. CDP-DG(12:0/16:0) + Glycerol 3-phosphate => Cytidine monophosphate + PGP(16:0/16:0) + Hydrogen Ion; enzyme: CDP-diacylglycerol--glycerol-3-phosphate 3-phosphatidyltransferase (PGS1); EC 2.7.8.5
8. Water + PGP(16:0/16:0) => PG(16:0/16:0) + Phosphate; enzyme: Phosphatidylglycerophosphatase GEP4, mitochondrial (GEP4); EC 3.1.3.27
9. PG(16:0/16:0) + CDP-DG(16:1(11Z)/18:1(9Z)) => Cytidine monophosphate + Hydrogen Ion + CL(12:0/16:0/16:1(11Z)/18:1(9Z)); enzyme: Cardiolipin synthase (CMP-forming) (CRD1); EC 2.7.8.41
10. CL(12:0/16:0/16:1(11Z)/18:1(9Z)) => CL(12:0/16:0/16:1(11Z)/18:1(9Z)) (the change is not specified)
11. CL(12:0/16:0/16:1(11Z)/18:1(9Z)) => 1-MLCL(0:0/16:0/16:0/16:0); enzyme: lipase Cldp1 (CENPK1137D_3078)
12. 1-MLCL(0:0/16:0/16:0/16:0) => 2-MLCL(16:0/16:0/16:0/0:0)
13. 2-MLCL(16:0/16:0/16:0/0:0) => 2-MLCL(16:0/16:0/16:0/0:0) (the change is not specified)
14. 2-MLCL(16:0/16:0/16:0/0:0) => CL(12:0/16:0/16:1(11Z)/18:1(9Z)); enzyme: transacylase Taz1p (CENPK1137D_1833)

References:
PMID 8196651, PMID 7961476, PMID 15210723, PMID 7476212, PMID 8789261, PMID 9169874, PMID 11544256, PMID 8196765, PMID 24374639, PMID 7608137, PMID 1332308, PMID 8972579, PMID 8203164

Pathway: Cardiolipin Biosynthesis CL(12:0/16:0/16:1(11Z)/18:1(9Z)) (SMP0006379, PW007177)